bin.5.strict (franciscozorrilla/metaGEM): Tyrosine metabolism
Organism: an organism or community that the file does not name
4 reactions.
The model file names no subsystems; reactions are grouped by the subsystem or pathway that their identifiers have in BiGG, VMH, KEGG or MetaCyc, so a group may be only a fragment of its pathway.

reaction | equation | compartment | EC | gene rule | PMID
4 Hydroxyphenylpyruvateoxygen oxidoreductase | 3-(4-Hydroxyphenyl)pyruvate + O2 → CO2 + Homogentisate | cytosol | 1.13.11.27 | - | -
Homogentisateoxygen 1 2 oxidoreductase  decyclizing | O2 + Homogentisate → H+ + 4 Maleylacetoacetate | cytosol | 1.13.11.5 | - | -
Maleylacetoacetate isomerase | 4 Maleylacetoacetate → 4 Fumarylacetoacetate | cytosol | 5.2.1.2 | - | -
Fumarylacetoacetase | H2O + 4 Fumarylacetoacetate → Acetoacetate + Fumarate + H+ | cytosol | 3.7.1.2 | - | -